Transport in an organism or community that the file does not name (part 29 of 78)
Subsystem of HepG2_ecModel_batch (SysBioChalmers/EnzymeConstrained_humanModels), a genome-scale metabolic model of an organism or community that the file does not name. It holds 16366 reactions and 2061 genes.
The model file names no subsystems; reactions are grouped by the subsystem or pathway that their identifiers have in BiGG, VMH, KEGG or MetaCyc, so a group may be only a fragment of its pathway.

reaction | equation | compartment | EC | gene rule | PMID
HMR_9719No9: (No9) | 1.87688e-05 prot_P42765 [extracellular] + pmet_HMR_9719 [mitochondria] => 9 acetyl-CoA [mitochondria] + 4 FADH2 [mitochondria] + 8 H+ [mitochondria] + 8 NADH [mitochondria] | several | - | - | -
HMR_3427No9: (No9) | 1.87688e-05 prot_P42765 [extracellular] + pmet_HMR_3427 [mitochondria] => 10 acetyl-CoA [mitochondria] + 5 FADH2 [mitochondria] + 9 H+ [mitochondria] + 9 NADH [mitochondria] | several | - | - | -
HMR_3428No9: (No9) | 1.87688e-05 prot_P42765 [extracellular] + pmet_HMR_3428 [mitochondria] => 10 acetyl-CoA [mitochondria] + 4 FADH2 [mitochondria] + 9 H+ [mitochondria] + 9 NADH [mitochondria] | several | - | - | -
HMR_3429No9: (No9) | 1.87688e-05 prot_P42765 [extracellular] + pmet_HMR_3429 [mitochondria] => 11 acetyl-CoA [mitochondria] + 5 FADH2 [mitochondria] + 10 H+ [mitochondria] + 10 NADH [mitochondria] | several | - | - | -
HMR_3430No9: (No9) | 1.87688e-05 prot_P42765 [extracellular] + pmet_HMR_3430 [mitochondria] => 11 acetyl-CoA [mitochondria] + 4 FADH2 [mitochondria] + 10 H+ [mitochondria] + 10 NADH [mitochondria] | several | - | - | -
HMR_3431No9: (No9) | 1.87688e-05 prot_P42765 [extracellular] + pmet_HMR_3431 [mitochondria] => 10 acetyl-CoA [mitochondria] + 6 FADH2 [mitochondria] + 9 H+ [mitochondria] + 9 NADH [mitochondria] | several | - | - | -
HMR_3432No9: (No9) | 1.87688e-05 prot_P42765 [extracellular] + pmet_HMR_3432 [mitochondria] => 11 acetyl-CoA [mitochondria] + 7 FADH2 [mitochondria] + 10 H+ [mitochondria] + 10 NADH [mitochondria] | several | - | - | -
HMR_3433No9: (No9) | 1.87688e-05 prot_P42765 [extracellular] + pmet_HMR_3433 [mitochondria] => 11 acetyl-CoA [mitochondria] + 6 FADH2 [mitochondria] + 10 H+ [mitochondria] + 10 NADH [mitochondria] | several | - | - | -
HMR_3173No3: (No3) | 1.87688e-05 prot_P42765 [extracellular] + pmet_HMR_3173 [mitochondria] => acetyl-CoA [mitochondria] + nonadecanoyl-CoA [mitochondria] | several | - | - | -
HMR_3177No3: (No3) | 1.87688e-05 prot_P42765 [extracellular] + pmet_HMR_3177 [mitochondria] => acetyl-CoA [mitochondria] + heptadecanoyl-CoA [mitochondria] | several | - | - | -
HMR_3181No3: (No3) | 1.87688e-05 prot_P42765 [extracellular] + pmet_HMR_3181 [mitochondria] => acetyl-CoA [mitochondria] + pentadecanoyl-CoA [mitochondria] | several | - | - | -
HMR_3185No3: (No3) | 1.87688e-05 prot_P42765 [extracellular] + pmet_HMR_3185 [mitochondria] => acetyl-CoA [mitochondria] + tridecanoyl-CoA [mitochondria] | several | - | - | -
HMR_3189No3: (No3) | 1.87688e-05 prot_P42765 [extracellular] + pmet_HMR_3189 [mitochondria] => acetyl-CoA [mitochondria] + undecanoyl-CoA [mitochondria] | several | - | - | -
HMR_3193No3: (No3) | 1.87688e-05 prot_P42765 [extracellular] + pmet_HMR_3193 [mitochondria] => acetyl-CoA [mitochondria] + nonanoyl-CoA [mitochondria] | several | - | - | -
HMR_3197No3: (No3) | 1.87688e-05 prot_P42765 [extracellular] + pmet_HMR_3197 [mitochondria] => acetyl-CoA [mitochondria] + heptanoyl-CoA [mitochondria] | several | - | - | -
draw_prot_P43155 | 70.8571 prot_pool [peroxisome] => prot_P43155 [extracellular] | several | - | CRAT [unknown_380] | -
HMR_0161No1: (No1) | pmet_HMR_0161 [mitochondria] + 7.21501e-06 prot_P43155 [extracellular] => butyryl-CoA [mitochondria] + L-carnitine [mitochondria] | several | - | - | -
HMR_2593No1: (No1) | 7.21501e-06 prot_P43155 [extracellular] + pmet_HMR_2593 [mitochondria] => acetyl-CoA [mitochondria] + L-carnitine [mitochondria] | several | - | - | -
HMR_2598No1: (No1) | 7.21501e-06 prot_P43155 [extracellular] + pmet_HMR_2598 [mitochondria] => L-carnitine [mitochondria] + propanoyl-CoA [mitochondria] | several | - | - | -
HMR_2601No1: (No1) | 7.21501e-06 prot_P43155 [extracellular] + pmet_HMR_2601 [mitochondria] => L-carnitine [mitochondria] + malonyl-CoA [mitochondria] | several | - | - | -
HMR_2604No1: (No1) | 7.21501e-06 prot_P43155 [extracellular] + pmet_HMR_2604 [mitochondria] => lauroyl-CoA [mitochondria] + L-carnitine [mitochondria] | several | - | - | -
HMR_2607No1: (No1) | 7.21501e-06 prot_P43155 [extracellular] + pmet_HMR_2607 [mitochondria] => L-carnitine [mitochondria] + tridecanoyl-CoA [mitochondria] | several | - | - | -
HMR_2610No1: (No1) | 7.21501e-06 prot_P43155 [extracellular] + pmet_HMR_2610 [mitochondria] => L-carnitine [mitochondria] + myristoyl-CoA [mitochondria] | several | - | - | -
HMR_2613No1: (No1) | 7.21501e-06 prot_P43155 [extracellular] + pmet_HMR_2613 [mitochondria] => CoA [mitochondria] + tetradecenoylcarnitine(5) [mitochondria] | several | - | - | -
HMR_2618No1: (No1) | 7.21501e-06 prot_P43155 [extracellular] + pmet_HMR_2618 [mitochondria] => CoA [mitochondria] + tetradecenoylcarnitine(7) [mitochondria] | several | - | - | -
HMR_2622No1: (No1) | 7.21501e-06 prot_P43155 [extracellular] + pmet_HMR_2622 [mitochondria] => CoA [mitochondria] + tetradecenoylcarnitine(9) [mitochondria] | several | - | - | -
HMR_2625No1: (No1) | 7.21501e-06 prot_P43155 [extracellular] + pmet_HMR_2625 [mitochondria] => L-carnitine [mitochondria] + pentadecanoyl-CoA [mitochondria] | several | - | - | -
HMR_2630No1: (No1) | 7.21501e-06 prot_P43155 [extracellular] + pmet_HMR_2630 [mitochondria] => L-carnitine [mitochondria] + palmitoyl-CoA [mitochondria] | several | - | - | -
HMR_2635No1: (No1) | 7.21501e-06 prot_P43155 [extracellular] + pmet_HMR_2635 [mitochondria] => CoA [mitochondria] + hexadecenoylcarnitine(9) [mitochondria] | several | - | - | -
HMR_2640No1: (No1) | 7.21501e-06 prot_P43155 [extracellular] + pmet_HMR_2640 [mitochondria] => L-carnitine [mitochondria] + palmitoleoyl-CoA [mitochondria] | several | - | - | -
HMR_2646No1: (No1) | 7.21501e-06 prot_P43155 [extracellular] + pmet_HMR_2646 [mitochondria] => heptadecanoyl-CoA [mitochondria] + L-carnitine [mitochondria] | several | - | - | -
HMR_2650No1: (No1) | 7.21501e-06 prot_P43155 [extracellular] + pmet_HMR_2650 [mitochondria] => CoA [mitochondria] + heptadecenoylcarnitine(7) [mitochondria] | several | - | - | -
HMR_2653No1: (No1) | 7.21501e-06 prot_P43155 [extracellular] + pmet_HMR_2653 [mitochondria] => CoA [mitochondria] + heptadecenoylcarnitine(8) [mitochondria] | several | - | - | -
HMR_2656No1: (No1) | 7.21501e-06 prot_P43155 [extracellular] + pmet_HMR_2656 [mitochondria] => L-carnitine [mitochondria] + stearoyl-CoA [mitochondria] | several | - | - | -
HMR_2659No1: (No1) | 7.21501e-06 prot_P43155 [extracellular] + pmet_HMR_2659 [mitochondria] => CoA [mitochondria] + octadecenoylcarnitine(5) [mitochondria] | several | - | - | -
HMR_2662No1: (No1) | 7.21501e-06 prot_P43155 [extracellular] + pmet_HMR_2662 [mitochondria] => cis-vaccenoyl-CoA [mitochondria] + L-carnitine [mitochondria] | several | - | - | -
HMR_2665No1: (No1) | 7.21501e-06 prot_P43155 [extracellular] + pmet_HMR_2665 [mitochondria] => L-carnitine [mitochondria] + oleoyl-CoA [mitochondria] | several | - | - | -
HMR_2668No1: (No1) | 7.21501e-06 prot_P43155 [extracellular] + pmet_HMR_2668 [mitochondria] => (9E)-octadecenoylcarnitine [mitochondria] + CoA [mitochondria] | several | - | - | -
HMR_2671No1: (No1) | 7.21501e-06 prot_P43155 [extracellular] + pmet_HMR_2671 [mitochondria] => CoA [mitochondria] + octadecenoylcarnitine(11) [mitochondria] | several | - | - | -
HMR_2674No1: (No1) | 7.21501e-06 prot_P43155 [extracellular] + pmet_HMR_2674 [mitochondria] => (6Z,9Z)-octadecadienoylcarnitine [mitochondria] + CoA [mitochondria] | several | - | - | -
HMR_2677No1: (No1) | 7.21501e-06 prot_P43155 [extracellular] + pmet_HMR_2677 [mitochondria] => L-carnitine [mitochondria] + nonadecanoyl-CoA [mitochondria] | several | - | - | -
HMR_2680No1: (No1) | 7.21501e-06 prot_P43155 [extracellular] + pmet_HMR_2680 [mitochondria] => eicosanoyl-CoA [mitochondria] + L-carnitine [mitochondria] | several | - | - | -
HMR_2683No1: (No1) | 7.21501e-06 prot_P43155 [extracellular] + pmet_HMR_2683 [mitochondria] => CoA [mitochondria] + eicosenoylcarnitine(7) [mitochondria] | several | - | - | -
HMR_2686No1: (No1) | 7.21501e-06 prot_P43155 [extracellular] + pmet_HMR_2686 [mitochondria] => CoA [mitochondria] + eicosenoylcarnitine(9) [mitochondria] | several | - | - | -
HMR_2689No1: (No1) | 7.21501e-06 prot_P43155 [extracellular] + pmet_HMR_2689 [mitochondria] => CoA [mitochondria] + eicosenoylcarnitine(11) [mitochondria] | several | - | - | -
HMR_2692No1: (No1) | 7.21501e-06 prot_P43155 [extracellular] + pmet_HMR_2692 [mitochondria] => (8Z,11Z)-eicosadienoylcarnitine [mitochondria] + CoA [mitochondria] | several | - | - | -
HMR_2697No1: (No1) | 7.21501e-06 prot_P43155 [extracellular] + pmet_HMR_2697 [mitochondria] => (5Z,8Z,11Z)-eicosatrienoylcarnitine [mitochondria] + CoA [mitochondria] | several | - | - | -
HMR_2701No1: (No1) | 7.21501e-06 prot_P43155 [extracellular] + pmet_HMR_2701 [mitochondria] => heneicosanoyl-CoA [mitochondria] + L-carnitine [mitochondria] | several | - | - | -
HMR_2704No1: (No1) | 7.21501e-06 prot_P43155 [extracellular] + pmet_HMR_2704 [mitochondria] => docosanoyl-CoA [mitochondria] + L-carnitine [mitochondria] | several | - | - | -
HMR_2707No1: (No1) | 7.21501e-06 prot_P43155 [extracellular] + pmet_HMR_2707 [mitochondria] => CoA [mitochondria] + docosenoylcarnitine [mitochondria] | several | - | - | -
HMR_2710No1: (No1) | 7.21501e-06 prot_P43155 [extracellular] + pmet_HMR_2710 [mitochondria] => CoA [mitochondria] + docosenoylcarnitine(11) [mitochondria] | several | - | - | -
HMR_2713No1: (No1) | 7.21501e-06 prot_P43155 [extracellular] + pmet_HMR_2713 [mitochondria] => L-carnitine [mitochondria] + linolenoyl-CoA [mitochondria] | several | - | - | -
HMR_2716No1: (No1) | 7.21501e-06 prot_P43155 [extracellular] + pmet_HMR_2716 [mitochondria] => (6Z,9Z,12Z,15Z)-octadecatetraenoylcarnitine [mitochondria] + CoA [mitochondria] | several | - | - | -
HMR_2719No1: (No1) | 7.21501e-06 prot_P43155 [extracellular] + pmet_HMR_2719 [mitochondria] => (8Z,11Z,14Z,17Z)-eicosatetraenoylcarnitine [mitochondria] + CoA [mitochondria] | several | - | - | -
HMR_2724No1: (No1) | 7.21501e-06 prot_P43155 [extracellular] + pmet_HMR_2724 [mitochondria] => (5Z,8Z,11Z,14Z,17Z)-eicosapentaenoylcarnitine [mitochondria] + CoA [mitochondria] | several | - | - | -
HMR_2729No1: (No1) | 7.21501e-06 prot_P43155 [extracellular] + pmet_HMR_2729 [mitochondria] => (7Z,10Z,13Z,16Z,19Z)-docosapentaenoylcarnitine [mitochondria] + CoA [mitochondria] | several | - | - | -
HMR_2732No1: (No1) | 7.21501e-06 prot_P43155 [extracellular] + pmet_HMR_2732 [mitochondria] => CoA [mitochondria] + docosahexaenoylcarnitine [mitochondria] | several | - | - | -
HMR_2735No1: (No1) | 7.21501e-06 prot_P43155 [extracellular] + pmet_HMR_2735 [mitochondria] => (11Z,14Z,17Z)-eicosatrienoylcarnitine [mitochondria] + CoA [mitochondria] | several | - | - | -
HMR_2738No1: (No1) | 7.21501e-06 prot_P43155 [extracellular] + pmet_HMR_2738 [mitochondria] => 13,16,19-docosatrienoylcarnitine [mitochondria] + CoA [mitochondria] | several | - | - | -
HMR_2741No1: (No1) | 7.21501e-06 prot_P43155 [extracellular] + pmet_HMR_2741 [mitochondria] => 10,13,16,19-docosatetraenoylcarnitine [mitochondria] + CoA [mitochondria] | several | - | - | -
HMR_2745No1: (No1) | 7.21501e-06 prot_P43155 [extracellular] + pmet_HMR_2745 [mitochondria] => L-carnitine [mitochondria] + linoleoyl-CoA [mitochondria] | several | - | - | -
HMR_2750No1: (No1) | 7.21501e-06 prot_P43155 [extracellular] + pmet_HMR_2750 [mitochondria] => gamma-linolenoyl-CoA [mitochondria] + L-carnitine [mitochondria] | several | - | - | -
HMR_2754No1: (No1) | 7.21501e-06 prot_P43155 [extracellular] + pmet_HMR_2754 [mitochondria] => dihomo-gamma-linolenoyl-CoA [mitochondria] + L-carnitine [mitochondria] | several | - | - | -
HMR_2758No1: (No1) | 7.21501e-06 prot_P43155 [extracellular] + pmet_HMR_2758 [mitochondria] => arachidonyl-CoA [mitochondria] + L-carnitine [mitochondria] | several | - | - | -
HMR_2761No1: (No1) | 7.21501e-06 prot_P43155 [extracellular] + pmet_HMR_2761 [mitochondria] => CoA [mitochondria] + ocosatetraenoylcarnitine [mitochondria] | several | - | - | -
HMR_2766No1: (No1) | 7.21501e-06 prot_P43155 [extracellular] + pmet_HMR_2766 [mitochondria] => (4Z,7Z,10Z,13Z,16Z)-docosapentaenoylcarnitine [mitochondria] + CoA [mitochondria] | several | - | - | -
draw_prot_P43251 | 61.1323 prot_pool [peroxisome] => prot_P43251 [extracellular] | several | - | BTD | -
HMR_7661No1: (No1) | biocytin [cytosol] + H2O [cytosol] + 0.000724638 prot_P43251 [extracellular] => biotin [cytosol] + lysine [cytosol] | several | - | - | -
HMR_7668No1: (No1) | ATP [cytosol] + biotin [cytosol] + 6.17284e-10 prot_P50747 [extracellular] => biotinyl-5-AMP [cytosol] + PPi [cytosol] | several | - | - | -
HMR_7670No1: (No1) | apoC-lys [cytosol] + biotinyl-5-AMP [cytosol] + 0.163399 prot_P50747 [extracellular] => AMP [cytosol] + apoC-lys [cytosol] | several | - | - | -
HMR_5142No1: (No1) | ATP [cytosol] + lysine [cytosol] + tRNA(lys) [cytosol] + 6.49013e-06 prot_Q15046 [extracellular] => AMP [cytosol] + L-lysyl-tRNA(lys) [cytosol] + PPi [cytosol] | several | - | - | -
HMR_7662No1: (No1) | biocytin [nucleus] + H2O [nucleus] + 0.000724638 prot_P43251 [extracellular] => biotin [nucleus] + lysine [nucleus] | several | - | - | -
draw_prot_P43353 | 51.8393 prot_pool [peroxisome] => prot_P43353 [extracellular] | several | - | ALDH3B1 [unknown_381] | -
HMR_4283No1: (No1) | pmet_HMR_4283 [cytosol] + 7.15922e-06 prot_P43353 [extracellular] => acetate [cytosol] + H+ [cytosol] + NADPH [cytosol] | several | - | - | -
HMR_1568No1: (No1) | 6.13196e-06 prot_P43353 [extracellular] + pmet_HMR_1568 [cytosol] => acetate [cytosol] + H+ [cytosol] + NADH [cytosol] | several | - | - | -
HMR_8503No1: (No1) | 6.13196e-06 prot_P43353 [extracellular] + pmet_HMR_8503 [cytosol] => H+ [cytosol] + L-lactate [cytosol] + NADH [cytosol] | several | - | - | -
HMR_4841No1: (No1) | 5.24109e-06 prot_P43353 [extracellular] + pmet_HMR_4841 [cytosol] => NAD+ [cytosol] + ribitol [cytosol] | several | - | - | -
HMR_4431No1: (No1) | 6.13196e-06 prot_P43353 [extracellular] + pmet_HMR_4431 [cytosol] => H+ [cytosol] + methylimidazoleacetic acid [cytosol] + NADH [cytosol] | several | - | - | -
HMR_4683No1: (No1) | 6.13196e-06 prot_P43353 [extracellular] + pmet_HMR_4683 [cytosol] => H+ [cytosol] + NADH [cytosol] + phenylacetate [cytosol] | several | - | - | -
HMR_4685No1: (No1) | 6.13196e-06 prot_P43353 [extracellular] + pmet_HMR_4685 [mitochondria] => H+ [mitochondria] + NADH [mitochondria] + phenylacetate [mitochondria] | several | - | - | -
HMR_4686No1: (No1) | 5.24109e-06 prot_P43353 [extracellular] + pmet_HMR_4686 [cytosol] => H2O [cytosol] + NADP+ [cytosol] + phenylacetaldehyde [cytosol] | several | - | - | -
HMR_4687No1: (No1) | 5.24109e-06 prot_P43353 [extracellular] + pmet_HMR_4687 [mitochondria] => H2O [mitochondria] + NADP+ [mitochondria] + phenylacetaldehyde [mitochondria] | several | - | - | -
HMR_6748No1: (No1) | 6.13196e-06 prot_P43353 [extracellular] + pmet_HMR_6748 [cytosol] => H+ [cytosol] + NADH [cytosol] + vanillylmandelate [cytosol] | several | - | - | -
HMR_6749No1: (No1) | 7.15922e-06 prot_P43353 [extracellular] + pmet_HMR_6749 [cytosol] => H+ [cytosol] + NADPH [cytosol] + vanillylmandelate [cytosol] | several | - | - | -
HMR_6753No1: (No1) | 6.13196e-06 prot_P43353 [extracellular] + pmet_HMR_6753 [cytosol] => 3,4-dihydroxymandelate [cytosol] + H+ [cytosol] + NADH [cytosol] | several | - | - | -
HMR_6754No1: (No1) | 7.15922e-06 prot_P43353 [extracellular] + pmet_HMR_6754 [cytosol] => 3,4-dihydroxymandelate [cytosol] + H+ [cytosol] + NADPH [cytosol] | several | - | - | -
HMR_6760No1: (No1) | 6.13196e-06 prot_P43353 [extracellular] + pmet_HMR_6760 [cytosol] => 3,4-dihydroxyphenylacetate [cytosol] + H+ [cytosol] + NADH [cytosol] | several | - | - | -
HMR_6761No1: (No1) | 7.15922e-06 prot_P43353 [extracellular] + pmet_HMR_6761 [cytosol] => 3,4-dihydroxyphenylacetate [cytosol] + H+ [cytosol] + NADPH [cytosol] | several | - | - | -
HMR_6766No1: (No1) | 6.13196e-06 prot_P43353 [extracellular] + pmet_HMR_6766 [cytosol] => H+ [cytosol] + homovanillate [cytosol] + NADH [cytosol] | several | - | - | -
HMR_6767No1: (No1) | 7.15922e-06 prot_P43353 [extracellular] + pmet_HMR_6767 [cytosol] => H+ [cytosol] + homovanillate [cytosol] + NADPH [cytosol] | several | - | - | -
HMR_6790No1: (No1) | 6.13196e-06 prot_P43353 [extracellular] + pmet_HMR_6790 [cytosol] => 4-hydroxyphenylacetate [cytosol] + H+ [cytosol] + NADH [cytosol] | several | - | - | -
HMR_6791No1: (No1) | 7.15922e-06 prot_P43353 [extracellular] + pmet_HMR_6791 [cytosol] => 4-hydroxyphenylacetate [cytosol] + H+ [cytosol] + NADPH [cytosol] | several | - | - | -
HMR_8775No1: (No1) | 6.13196e-06 prot_P43353 [extracellular] + pmet_HMR_8775 [cytosol] => glycolate [cytosol] + H+ [cytosol] + NADH [cytosol] | several | - | - | -
HMR_7035No1: (No1) | 6.13196e-06 prot_P43353 [extracellular] + pmet_HMR_7035 [cytosol] => H+ [cytosol] + NADH [cytosol] + trichloroacetate [cytosol] | several | - | - | -
HMR_4841_REVNo1: (reversible) (No1) | 6.13196e-06 prot_P43353 [extracellular] + pmet_HMR_4841_REV [cytosol] => H+ [cytosol] + NADH [cytosol] + ribose [cytosol] | several | - | - | -
HMR_4686_REVNo1: (reversible) (No1) | 7.15922e-06 prot_P43353 [extracellular] + pmet_HMR_4686_REV [cytosol] => H+ [cytosol] + NADPH [cytosol] + phenylacetate [cytosol] | several | - | - | -
HMR_4687_REVNo1: (reversible) (No1) | 7.15922e-06 prot_P43353 [extracellular] + pmet_HMR_4687_REV [mitochondria] => H+ [mitochondria] + NADPH [mitochondria] + phenylacetate [mitochondria] | several | - | - | -
draw_prot_P43378 | 68.0193 prot_pool [peroxisome] => prot_P43378 [extracellular] | several | - | PTPN9 [unknown_382] | -
HMR_7618No49: (No49) | pmet_HMR_7618 [cytosol] + 1.07666e-06 prot_P43378 [extracellular] => L-tyrosine [cytosol] + Pi [cytosol] | several | - | - | -
draw_prot_P43490 | 55.5203 prot_pool [peroxisome] => prot_P43490 [extracellular] | several | - | NAMPT [unknown_383] | -
draw_prot_P45954 | 47.4849 prot_pool [peroxisome] => prot_P45954 [extracellular] | several | - | ACADSB [unknown_384] | -
HMR_3212No6: (No6) | pmet_HMR_3212 [mitochondria] + 6.82501e-06 prot_P45954 [extracellular] => acrylyl-CoA [mitochondria] + FADH2 [mitochondria] | several | - | - | -
HMR_3163No6: (No6) | 1.33547e-05 prot_P45954 [extracellular] + pmet_HMR_3163 [mitochondria] => crotonyl-CoA [mitochondria] + FADH2 [mitochondria] | several | - | - | -
HMR_3751No2: (No2) | 6.82501e-06 prot_P45954 [extracellular] + pmet_HMR_3751 [mitochondria] => methacrylyl-CoA [mitochondria] + ubiquinol [mitochondria] | several | - | - | -
HMR_3783No2: (No2) | 6.82501e-06 prot_P45954 [extracellular] + pmet_HMR_3783 [mitochondria] => tiglyl-CoA [mitochondria] + ubiquinol [mitochondria] | several | - | - | -
HMR_3202No1: (No1) | FAD [mitochondria] + pentanoyl-CoA [mitochondria] + 1.13379e-05 prot_P45954 [extracellular] => (2E)-pentenoyl-CoA [mitochondria] + FADH2 [mitochondria] | several | - | - | -
HMR_3212_REVNo6: (reversible) (No6) | 6.82501e-06 prot_P45954 [extracellular] + pmet_HMR_3212_REV [mitochondria] => FAD [mitochondria] + propanoyl-CoA [mitochondria] | several | - | - | -
HMR_3783_REVNo2: (reversible) (No2) | 6.82501e-06 prot_P45954 [extracellular] + pmet_HMR_3783_REV [mitochondria] => 2-methylbutyryl-CoA [mitochondria] + ubiquinone [mitochondria] | several | - | - | -
draw_prot_P45983 | 48.2952 prot_pool [peroxisome] => prot_P45983 [extracellular] | several | - | MAPK8 [unknown_385] | -
HMR_9577No81: (No81) | pmet_HMR_9577 [cytosol] + 0.000283447 prot_P45983 [extracellular] => ADP [cytosol] + phosphoprotein [cytosol] | several | - | - | -
draw_prot_P45984 | 48.1387 prot_pool [peroxisome] => prot_P45984 [extracellular] | several | - | MAPK9 | -
HMR_9577No13: (No13) | pmet_HMR_9577 [cytosol] + 0.000283447 prot_P45984 [extracellular] => ADP [cytosol] + phosphoprotein [cytosol] | several | - | - | -
draw_prot_P45985 | 44.2874 prot_pool [peroxisome] => prot_P45985 [extracellular] | several | - | MAP2K4 | -
HMR_7617No7: (No7) | pmet_HMR_7617 [cytosol] + 0.00326797 prot_P45985 [extracellular] => tyrosine-phosphate [cytosol] + ADP [cytosol] | several | - | - | -
HMR_9577No20: (No20) | 0.00326797 prot_P45985 [extracellular] + pmet_HMR_9577 [cytosol] => ADP [cytosol] + phosphoprotein [cytosol] | several | - | - | -
draw_prot_P46019 | 138.407 prot_pool [peroxisome] => prot_P46019 [extracellular] | several | - | PHKA2 | -
HMR_9488No1: (No1) | pmet_HMR_9488 [cytosol] + 1.14548e-05 prot_P46019 [extracellular] => [phosphorylase A] [cytosol] + 4 ADP [cytosol] | several | - | - | -
draw_prot_P46020 | 137.311 prot_pool [peroxisome] => prot_P46020 [extracellular] | several | - | PHKA1 | -
HMR_9488No2: (No2) | pmet_HMR_9488 [cytosol] + 1.14548e-05 prot_P46020 [extracellular] => [phosphorylase A] [cytosol] + 4 ADP [cytosol] | several | - | - | -
draw_prot_P46063 | 73.4566 prot_pool [peroxisome] => prot_P46063 [extracellular] | several | - | RECQL [unknown_386] | -
draw_prot_P46100 | 282.583 prot_pool [peroxisome] => prot_P46100 [extracellular] | several | - | ATRX [unknown_387] | -
draw_prot_P46459 | 82.5936 prot_pool [peroxisome] => prot_P46459 [extracellular] | several | - | NSF | -
draw_prot_P46734 | 39.3181 prot_pool [peroxisome] => prot_P46734 [extracellular] | several | - | MAP2K3 [unknown_388] | -
HMR_7617No4: (No4) | pmet_HMR_7617 [cytosol] + 0.00326797 prot_P46734 [extracellular] => tyrosine-phosphate [cytosol] + ADP [cytosol] | several | - | - | -
HMR_9577No11: (No11) | 0.00326797 prot_P46734 [extracellular] + pmet_HMR_9577 [cytosol] => ADP [cytosol] + phosphoprotein [cytosol] | several | - | - | -
draw_prot_P46926 | 32.6681 prot_pool [peroxisome] => prot_P46926 [extracellular] | several | - | GNPDA1 | -
HMR_4299No1: (No1) | pmet_HMR_4299 [cytosol] + 1.06838e-06 prot_P46926 [extracellular] => fructose-6-phosphate [cytosol] + NH3 [cytosol] | several | - | - | -
draw_prot_P46952 | 32.5558 prot_pool [peroxisome] => prot_P46952 [extracellular] | several | - | HAAO | -
HMR_4228No1: (No1) | 3-hydroxyanthranilate [cytosol] + O2 [cytosol] + 1.11111e-05 prot_P46952 [extracellular] => 2-amino-3-carboxymuconate semialdehyde [cytosol] | several | - | - | -
draw_prot_P46976 | 39.3834 prot_pool [peroxisome] => prot_P46976 [extracellular] | several | - | GYG1 [unknown_389] | -
HMR_5395No2: (No2) | pmet_HMR_5395 [cytosol] + 0.121433 prot_P46976 [extracellular] => glycogenin G8 [cytosol] + 8 UDP [cytosol] | several | - | - | -
HMR_5396No3: (No3) | 0.0455373 prot_P46976 [extracellular] + pmet_HMR_5396 [cytosol] => glycogenin G11 [cytosol] + 3 UDP [cytosol] | several | - | - | -
draw_prot_P46977 | 80.5288 prot_pool [peroxisome] => prot_P46977 [extracellular] | several | - | STT3A | -
HMR_7285No4: (No4) | pmet_HMR_7285 [endoplasmic reticulum] + 0.0241721 prot_P46977 [extracellular] => (alpha-D-Glucosyl)3-(alpha-D-mannosyl)8-beta-D-mannosyl-diacetylchitobiosyl-L-asparagine (protein) [endoplasmic reticulum] + dolichyl-diphosphate [endoplasmic reticulum] | several | - | - | -
HMR_0765No12: (No12) | 0.0241721 prot_P46977 [extracellular] + pmet_HMR_0765 [endoplasmic reticulum] => LacCer pool [endoplasmic reticulum] + UDP [endoplasmic reticulum] | several | - | - | -
HMR_0924No12: (No12) | 0.0241721 prot_P46977 [extracellular] + pmet_HMR_0924 [cytosol] => digalactosylceramide [cytosol] + UDP [cytosol] | several | - | - | -
HMR_0925No12: (No12) | 0.0241721 prot_P46977 [extracellular] + pmet_HMR_0925 [Golgi apparatus] => digalactosylceramide [Golgi apparatus] + UDP [Golgi apparatus] | several | - | - | -
HMR_0926No12: (No12) | 0.0241721 prot_P46977 [extracellular] + pmet_HMR_0926 [cytosol] => LacCer pool [cytosol] + UDP [cytosol] | several | - | - | -
draw_prot_P47985 | 29.6678 prot_pool [peroxisome] => prot_P47985 [extracellular] | several | - | UQCRFS1 | -
HMR_6918No6: (No6) | pmet_HMR_6918 [mitochondria] + 1.98413e-06 prot_P47985 [extracellular] => 2 ferrocytochrome C [mitochondria] + 4 H+ [cytosol] + ubiquinone [mitochondria] | several | - | - | -
draw_prot_P48029 | 70.5221 prot_pool [peroxisome] => prot_P48029 [extracellular] | several | - | SLC6A8 [unknown_390] | -
HMR_1659No3: (No3) | pmet_HMR_1659 [cytosol] + 1.07666e-06 prot_P48029 [extracellular] => ADP [cytosol] + choloyl-CoA [peroxisome] + Pi [cytosol] | several | - | - | -
HMR_3008No3: (No3) | 1.07666e-06 prot_P48029 [extracellular] + pmet_HMR_3008 [cytosol] => ADP [cytosol] + Pi [cytosol] + propanoyl-CoA [peroxisome] | several | - | - | -
HMR_3011No3: (No3) | 1.07666e-06 prot_P48029 [extracellular] + pmet_HMR_3011 [cytosol] => ADP [cytosol] + palmitoyl-CoA [peroxisome] + Pi [cytosol] | several | - | - | -
HMR_3013No3: (No3) | 1.07666e-06 prot_P48029 [extracellular] + pmet_HMR_3013 [cytosol] => ADP [cytosol] + linoleoyl-CoA [peroxisome] + Pi [cytosol] | several | - | - | -
HMR_3014No3: (No3) | 1.07666e-06 prot_P48029 [extracellular] + pmet_HMR_3014 [cytosol] => ADP [cytosol] + arachidonyl-CoA [peroxisome] + Pi [cytosol] | several | - | - | -
HMR_3017No3: (No3) | 1.07666e-06 prot_P48029 [extracellular] + pmet_HMR_3017 [cytosol] => (13Z)-eicosenoyl-CoA [peroxisome] + ADP [cytosol] + Pi [cytosol] | several | - | - | -
draw_prot_P48047 | 23.2771 prot_pool [peroxisome] => prot_P48047 [extracellular] | several | - | ATP5O | -
HMR_6916No140: (No140) | pmet_HMR_6916 [mitochondria] + 1.16713e-06 prot_P48047 [extracellular] => ATP [mitochondria] + 4 H+ [mitochondria] + H2O [mitochondria] | several | - | - | -
draw_prot_P48060 | 30.3656 prot_pool [peroxisome] => prot_P48060 [extracellular] | several | - | GLIPR1 | -
HMR_0025No5: (No5) | pmet_HMR_0025 [nucleus] + 5.96474e-06 prot_P48060 [extracellular] => activation-ppara [cytosol] | several | - | - | -
draw_prot_P48200 | 105.043 prot_pool [peroxisome] => prot_P48200 [extracellular] | several | - | IREB2 [unknown_391] | -
HMR_4454No2: (No2) | pmet_HMR_4454 [cytosol] + 5.24109e-05 prot_P48200 [extracellular] => isocitrate [cytosol] | several | - | - | -
HMR_4454_REVNo2: (reversible) (No2) | 0.000252525 prot_P48200 [extracellular] + pmet_HMR_4454_REV [cytosol] => citrate [cytosol] | several | - | - | -
draw_prot_P48201 | 14.693 prot_pool [peroxisome] => prot_P48201 [extracellular] | several | - | ATP5G3 | -
HMR_6916No93: (No93) | pmet_HMR_6916 [mitochondria] + 1.16713e-06 prot_P48201 [extracellular] => ATP [mitochondria] + 4 H+ [mitochondria] + H2O [mitochondria] | several | - | - | -
draw_prot_P48426 | 46.2241 prot_pool [peroxisome] => prot_P48426 [extracellular] | several | - | PIP4K2A | -
HMR_6554No1: (No1) | pmet_HMR_6554 [cytosol] + 0.026455 prot_P48426 [extracellular] => ADP [cytosol] + phosphatidylinositol-4,5-bisphosphate [cytosol] | several | - | - | -
draw_prot_P48449 | 83.308 prot_pool [peroxisome] => prot_P48449 [extracellular] | several | - | LSS [unknown_392] | -
draw_prot_P48454 | 58.1288 prot_pool [peroxisome] => prot_P48454 [extracellular] | several | - | PPP3CC | -
HMR_9578No25: (No25) | pmet_HMR_9578 [cytosol] + 1.63399e-06 prot_P48454 [extracellular] => [protein] [cytosol] + Pi [cytosol] | several | - | - | -
draw_prot_P48506 | 72.7651 prot_pool [peroxisome] => prot_P48506 [extracellular] | several | - | GCLC [unknown_393] | -
HMR_4324No1: (No1) | pmet_HMR_4324 [cytosol] + 3.38753e-05 prot_P48506 [extracellular] => ADP [cytosol] + gamma-glutamyl-cysteine [cytosol] + Pi [cytosol] | several | - | - | -
draw_prot_P48507 | 30.7268 prot_pool [peroxisome] => prot_P48507 [extracellular] | several | - | GCLM | -
HMR_4324No2: (No2) | pmet_HMR_4324 [cytosol] + 3.38753e-05 prot_P48507 [extracellular] => ADP [cytosol] + gamma-glutamyl-cysteine [cytosol] + Pi [cytosol] | several | - | - | -
draw_prot_P48637 | 52.3844 prot_pool [peroxisome] => prot_P48637 [extracellular] | several | - | GSS [unknown_394] | -
draw_prot_P48651 | 55.527 prot_pool [peroxisome] => prot_P48651 [extracellular] | several | - | PTDSS1 | -
draw_prot_P48728 | 43.9457 prot_pool [peroxisome] => prot_P48728 [extracellular] | several | - | AMT [unknown_395] | -
HMR_6409No3: (No3) | pmet_HMR_6409 [mitochondria] + 1.32908e-05 prot_P48728 [extracellular] => dihydrolipoamide [mitochondria] + NAD+ [mitochondria] | several | - | - | -
HMR_8433No3: (No3) | 1.32908e-05 prot_P48728 [extracellular] + pmet_HMR_8433 [mitochondria] => CO2 [mitochondria] + S-aminomethyldihydrolipoamide [mitochondria] | several | - | - | -
HMR_8434No3: (No3) | 1.32908e-05 prot_P48728 [extracellular] + pmet_HMR_8434 [mitochondria] => 5,10-methylene-THF [mitochondria] + dihydrolipoamide [mitochondria] + NH3 [mitochondria] | several | - | - | -
HMR_8435No3: (No3) | 1.32908e-05 prot_P48728 [extracellular] + pmet_HMR_8435 [mitochondria] => CO2 [mitochondria] + S-aminomethyldihydrolipoylprotein [mitochondria] | several | - | - | -
HMR_8436No3: (No3) | 1.32908e-05 prot_P48728 [extracellular] + pmet_HMR_8436 [mitochondria] => 5,10-methylene-THF [mitochondria] + dihydrolipoylprotein [mitochondria] + NH3 [mitochondria] | several | - | - | -
HMR_8437No3: (No3) | 1.32908e-05 prot_P48728 [extracellular] + pmet_HMR_8437 [mitochondria] => dihydrolipoylprotein [mitochondria] + NAD+ [mitochondria] | several | - | - | -
HMR_3923No3: (No3) | 1.32908e-05 prot_P48728 [extracellular] + pmet_HMR_3923 [mitochondria] => 5,10-methylene-THF [mitochondria] + CO2 [mitochondria] + H+ [mitochondria] + NADH [mitochondria] + NH3 [mitochondria] | several | - | - | -
HMR_6409_REVNo3: (reversible) (No3) | 1.32908e-05 prot_P48728 [extracellular] + pmet_HMR_6409_REV [mitochondria] => H+ [mitochondria] + lipoamide [mitochondria] + NADH [mitochondria] | several | - | - | -
HMR_8437_REVNo3: (reversible) (No3) | 1.32908e-05 prot_P48728 [extracellular] + pmet_HMR_8437_REV [mitochondria] => H+ [mitochondria] + lipoylprotein [mitochondria] + NADH [mitochondria] | several | - | - | -
draw_prot_P48729 | 38.9144 prot_pool [peroxisome] => prot_P48729 [extracellular] | several | - | CSNK1A1 | -
HMR_9577No96: (No96) | pmet_HMR_9577 [cytosol] + 1.73611 prot_P48729 [extracellular] => ADP [cytosol] + phosphoprotein [cytosol] | several | - | - | -
draw_prot_P48730 | 47.3297 prot_pool [peroxisome] => prot_P48730 [extracellular] | several | - | CSNK1D | -
HMR_9577No161: (No161) | pmet_HMR_9577 [cytosol] + 1.73611 prot_P48730 [extracellular] => ADP [cytosol] + phosphoprotein [cytosol] | several | - | - | -
draw_prot_P48735 | 50.9088 prot_pool [peroxisome] => prot_P48735 [extracellular] | several | - | IDH2 | -
HMR_0710No2: (No2) | pmet_HMR_0710 [cytosol] + 4.76463e-06 prot_P48735 [extracellular] => AKG [cytosol] + CO2 [cytosol] + H+ [cytosol] + NADPH [cytosol] | several | - | - | -
HMR_3958No2: (No2) | 4.76463e-06 prot_P48735 [extracellular] + pmet_HMR_3958 [mitochondria] => AKG [mitochondria] + CO2 [mitochondria] + H+ [mitochondria] + NADPH [mitochondria] | several | - | - | -
HMR_4111No2: (No2) | 4.76463e-06 prot_P48735 [extracellular] + pmet_HMR_4111 [cytosol] => AKG [cytosol] + CO2 [cytosol] | several | - | - | -
HMR_4112No2: (No2) | 4.76463e-06 prot_P48735 [extracellular] + pmet_HMR_4112 [mitochondria] => AKG [mitochondria] + CO2 [mitochondria] | several | - | - | -
HMR_4113No2: (No2) | 4.76463e-06 prot_P48735 [extracellular] + pmet_HMR_4113 [peroxisome] => AKG [peroxisome] + CO2 [peroxisome] | several | - | - | -
HMR_4585No2: (No2) | 4.76463e-06 prot_P48735 [extracellular] + pmet_HMR_4585 [cytosol] => isocitrate [cytosol] + NADP+ [cytosol] | several | - | - | -
HMR_4586No2: (No2) | 4.76463e-06 prot_P48735 [extracellular] + pmet_HMR_4586 [mitochondria] => isocitrate [mitochondria] + NADP+ [mitochondria] | several | - | - | -
HMR_4587No2: (No2) | 4.76463e-06 prot_P48735 [extracellular] + pmet_HMR_4587 [peroxisome] => isocitrate [peroxisome] + NADP+ [peroxisome] | several | - | - | -
HMR_4588No2: (No2) | 4.76463e-06 prot_P48735 [extracellular] + pmet_HMR_4588 [mitochondria] => isocitrate [mitochondria] + NAD+ [mitochondria] | several | - | - | -
HMR_0712No2: (No2) | 4.76463e-06 prot_P48735 [extracellular] + pmet_HMR_0712 [peroxisome] => AKG [peroxisome] + CO2 [peroxisome] + H+ [peroxisome] + NADPH [peroxisome] | several | - | - | -
HMR_4585_REVNo2: (reversible) (No2) | 4.76463e-06 prot_P48735 [extracellular] + pmet_HMR_4585_REV [cytosol] => H+ [cytosol] + NADPH [cytosol] + oxalosuccinate [cytosol] | several | - | - | -
HMR_4586_REVNo2: (reversible) (No2) | 4.76463e-06 prot_P48735 [extracellular] + pmet_HMR_4586_REV [mitochondria] => H+ [mitochondria] + NADPH [mitochondria] + oxalosuccinate [mitochondria] | several | - | - | -
HMR_4587_REVNo2: (reversible) (No2) | 4.76463e-06 prot_P48735 [extracellular] + pmet_HMR_4587_REV [peroxisome] => H+ [peroxisome] + NADPH [peroxisome] + oxalosuccinate [peroxisome] | several | - | - | -
HMR_4588_REVNo2: (reversible) (No2) | 4.76463e-06 prot_P48735 [extracellular] + pmet_HMR_4588_REV [mitochondria] => H+ [mitochondria] + NADH [mitochondria] + oxalosuccinate [mitochondria] | several | - | - | -
draw_prot_P48775 | 47.8709 prot_pool [peroxisome] => prot_P48775 [extracellular] | several | - | TDO2 | -
HMR_4214No2: (No2) | pmet_HMR_4214 [cytosol] + 7.84683e-06 prot_P48775 [extracellular] => L-formylkynurenine [cytosol] | several | - | - | -
draw_prot_P49005 | 51.289 prot_pool [peroxisome] => prot_P49005 [extracellular] | several | - | POLD2 | -
HMR_7160No10: (No10) | pmet_HMR_7160 [cytosol] + 0.00677507 prot_P49005 [extracellular] => DNA [cytosol] + PPi [cytosol] | several | - | - | -
draw_prot_P49137 | 45.5675 prot_pool [peroxisome] => prot_P49137 [extracellular] | several | - | MAPKAPK2 | -
HMR_9577No197: (No197) | pmet_HMR_9577 [cytosol] + 1.73611 prot_P49137 [extracellular] => ADP [cytosol] + phosphoprotein [cytosol] | several | - | - | -
draw_prot_P49189 | 53.8013 prot_pool [peroxisome] => prot_P49189 [extracellular] | several | - | ALDH9A1 [unknown_396] | -
HMR_8357No4: (No4) | pmet_HMR_8357 [mitochondria] + 1.41004e-05 prot_P49189 [extracellular] => acetate [mitochondria] + H+ [mitochondria] + NADH [mitochondria] | several | - | - | -
HMR_8503No4: (No4) | 7.93651e-05 prot_P49189 [extracellular] + pmet_HMR_8503 [cytosol] => H+ [cytosol] + L-lactate [cytosol] + NADH [cytosol] | several | - | - | -
HMR_8504No4: (No4) | 7.93651e-05 prot_P49189 [extracellular] + pmet_HMR_8504 [cytosol] => D-lactate [cytosol] + H+ [cytosol] + NADH [cytosol] | several | - | - | -
HMR_8506No4: (No4) | 7.93651e-05 prot_P49189 [extracellular] + pmet_HMR_8506 [mitochondria] => H+ [mitochondria] + L-lactate [mitochondria] + NADH [mitochondria] | several | - | - | -
HMR_8605No4: (No4) | 7.93651e-05 prot_P49189 [extracellular] + pmet_HMR_8605 [cytosol] => 4-acetamidobutanoate [cytosol] + H+ [cytosol] + NADH [cytosol] | several | - | - | -
HMR_8784No4: (No4) | 7.93651e-05 prot_P49189 [extracellular] + pmet_HMR_8784 [cytosol] => H+ [cytosol] + imidazole-4-acetate [cytosol] + NADH [cytosol] | several | - | - | -
HMR_4797No4: (No4) | 7.93651e-05 prot_P49189 [extracellular] + pmet_HMR_4797 [cytosol] => H+ [cytosol] + methylmalonate [cytosol] + NADH [cytosol] | several | - | - | -
HMR_6714No4: (No4) | 2.45821e-05 prot_P49189 [extracellular] + pmet_HMR_6714 [cytosol] => H+ [cytosol] + indoleacetate [cytosol] + NADH [cytosol] | several | - | - | -
HMR_4079No4: (No4) | 7.48727e-05 prot_P49189 [extracellular] + pmet_HMR_4079 [cytosol] => beta-alanine [cytosol] + H+ [cytosol] + NADPH [cytosol] | several | - | - | -
HMR_4689No1: (No1) | 4-aminobutanal [cytosol] + H2O [cytosol] + NAD+ [cytosol] + 7.93651e-05 prot_P49189 [extracellular] => 4-aminobutyrate [cytosol] + H+ [cytosol] + NADH [cytosol] | several | - | - | -
HMR_7993No4: (No4) | 7.93651e-05 prot_P49189 [extracellular] + pmet_HMR_7993 [cytosol] => beta-alanine [cytosol] + H+ [cytosol] + NADH [cytosol] | several | - | - | -
HMR_3759No5: (No5) | 7.93651e-05 prot_P49189 [extracellular] + pmet_HMR_3759 [mitochondria] => H+ [mitochondria] + methylmalonate [mitochondria] + NADH [mitochondria] | several | - | - | -
HMR_8775No4: (No4) | 7.93651e-05 prot_P49189 [extracellular] + pmet_HMR_8775 [cytosol] => glycolate [cytosol] + H+ [cytosol] + NADH [cytosol] | several | - | - | -
HMR_8778No4: (No4) | 7.93651e-05 prot_P49189 [extracellular] + pmet_HMR_8778 [mitochondria] => glycolate [mitochondria] + H+ [mitochondria] + NADH [mitochondria] | several | - | - | -
HMR_1132No4: (No4) | 1.15741e-06 prot_P49189 [extracellular] + pmet_HMR_1132 [cytosol] => 20-oxo-LTB4 [cytosol] + H2O [cytosol] + NAD+ [cytosol] | several | - | - | -
HMR_1133No4: (No4) | 1.15741e-06 prot_P49189 [extracellular] + pmet_HMR_1133 [mitochondria] => 20-oxo-LTB4 [mitochondria] + H2O [mitochondria] + NAD+ [mitochondria] | several | - | - | -
HMR_1134No4: (No4) | 1.15741e-06 prot_P49189 [extracellular] + pmet_HMR_1134 [endoplasmic reticulum] => 20-oxo-LTB4 [endoplasmic reticulum] + H2O [endoplasmic reticulum] + NAD+ [endoplasmic reticulum] | several | - | - | -
HMR_1289No4: (No4) | 7.93651e-05 prot_P49189 [extracellular] + pmet_HMR_1289 [peroxisome] => 20-COOH-LTE4 [peroxisome] + H+ [peroxisome] + NADH [peroxisome] | several | - | - | -
HMR_0456No4: (No4) | 7.93651e-05 prot_P49189 [extracellular] + pmet_HMR_0456 [cytosol] => glycerate [cytosol] + H+ [cytosol] + NADH [cytosol] | several | - | - | -
HMR_0459No4: (No4) | 7.93651e-05 prot_P49189 [extracellular] + pmet_HMR_0459 [mitochondria] => glycerate [mitochondria] + H+ [mitochondria] + NADH [mitochondria] | several | - | - | -
HMR_1692No4: (No4) | 7.93651e-05 prot_P49189 [extracellular] + pmet_HMR_1692 [cytosol] => 3alpha,7alpha-dihydroxy-5beta-cholestanate [cytosol] + H+ [cytosol] + NADH [cytosol] | several | - | - | -
HMR_4559No4: (No4) | 7.93651e-05 prot_P49189 [extracellular] + pmet_HMR_4559 [cytosol] => 5-hydroxyindoleacetate [cytosol] + H+ [cytosol] + NADH [cytosol] | several | - | - | -
HMR_1132_REVNo4: (reversible) (No4) | 7.93651e-05 prot_P49189 [extracellular] + pmet_HMR_1132_REV [cytosol] => 20-COOH-LTB4 [cytosol] + H+ [cytosol] + NADH [cytosol] | several | - | - | -
HMR_1133_REVNo4: (reversible) (No4) | 7.93651e-05 prot_P49189 [extracellular] + pmet_HMR_1133_REV [mitochondria] => 20-COOH-LTB4 [mitochondria] + H+ [mitochondria] + NADH [mitochondria] | several | - | - | -